AGORA2 Streptococcus mutans 5SM3: Valine, leucine, and isoleucine metabolism
Organism: Streptococcus mutans 5SM3
27 reactions and 21 genes.

1. acyl-CoA dehydrogenase (Isobutiryl-CoA), EC 1.3.8.1
   2 isobutyryl-CoA(4-) + O2 -> 2 2-Methylprop-2-enoyl-CoA + 2 H2O  (cytosol)
   Genes: SMU50_RS07455

2. dihydroxy-acid dehydratase (2,3-dihydroxy-3-methylbutanoate), EC 4.2.1.9
   (R)-2,3-Dihydroxy-3-methylbutanoate -> 3-methyl-2-oxobutanoate + H2O  (cytosol)
   Genes: 857142.3.1131.peg

3. 3-methyl-2-oxobutanoate synthase, EC 2.3.3.13, 4.1.3.12
   3-Carboxy-3-hydroxy-4-methylpentanoate + CoA + H+ <-> 3-methyl-2-oxobutanoate + Acetyl-CoA + H2O  (cytosol)
   Genes: 857142.3.668.peg

4. Valine Transaminase, EC 2.6.1.42, 2.6.1.6
   2-Oxoglutarate + L-valine <-> 3-methyl-2-oxobutanoate + L-glutamate  (cytosol)
   Genes: 857142.3.1627_18.peg

5. Isoleucine Transaminase, EC 2.6.1.42
   2-Oxoglutarate + L-isoleucine <-> 3-methyl-2-oxopentanoate + L-glutamate  (cytosol)
   Genes: 857142.3.1627_18.peg

6. 2-oxoisovalerate dehydrogenase (acylating; 3-methyl-2-oxopentanoate), EC 1.2.1.25
   3-methyl-2-oxopentanoate + CoA + NAD+ -> 2-methylbutanoyl-CoA(4-) + CO2 + NADH  (cytosol)

7. (S)-2-methylbutanoyl-CoA:oxygen 2,3-oxidoreductase, EC 1.3.8.1
   2 2-methylbutanoyl-CoA(4-) + O2 -> 2 2-methylcrotonoyl-CoA(4-) + 2 H2O  (cytosol)
   Genes: SMU50_RS07455

8. Leucine Transaminase, EC 2.6.1.42, 2.6.1.6, 2.6.1.67
   2-Oxoglutarate + L-leucine <-> 4-methyl-2-oxopentanoate + L-glutamate  (cytosol)
   Genes: 857142.3.1627_18.peg

9. 2-oxoisovalerate dehydrogenase (acylating; 4-methyl-2-oxopentaoate), EC 1.2.1.25
   4-methyl-2-oxopentanoate + CoA + NAD+ <-> CO2 + Isovaleryl-CoA + NADH  (cytosol)

10. (2R,3S)-3-methylmalate:NAD+ oxidoreductase
   D-erythro-3-Methylmalate + NAD+ -> 2-Oxobutanoate + CO2 + NADH  (cytosol)
   Genes: 857142.3.667.peg

11. (S)-2-Aceto-2-hydroxybutanoate pyruvate-lyase (carboxylating), EC 2.2.1.6
   2-Oxobutanoate + Hydroxy ethyl Thiamin diphosphate <-> (S)-2-Aceto-2-hydroxybutanoate + Thiamine diphosphate  (cytosol)
   Genes: 857142.3.1756_6.peg or 857142.3.1757_7.peg

12. (S)-2-Aceto-2-hydroxybutanoate isomerase, EC 1.1.1.86, 5.4.99.3
   (S)-2-Aceto-2-hydroxybutanoate <-> (R)-3-Hydroxy-3-methyl-2-oxopentanoate  (cytosol)
   Genes: (SMU50_RS00735 or ilvC [WP_002262760.1]) or (ilvC [WP_002262760.1] or SMU50_RS00735)

13. (R)-2,3-Dihydroxy-3-methylpentanoate:NADP+ oxidoreductase, EC 1.1.1.86
   (R)-2,3-Dihydroxy-3-methylpentanoate + NADP+ <-> (R)-3-Hydroxy-3-methyl-2-oxopentanoate + H+ + NADPH  (cytosol)
   Genes: (SMU50_RS00735 or ilvC [WP_002262760.1]) or (SMU50_RS00735 or ilvC [WP_002262760.1])

14. ketol-acid reductoisomerase (2-Acetolactate), EC 1.1.1.86
   (S)-2-Aceto-2-hydroxybutanoate + H+ + NADPH <-> (R)-2,3-Dihydroxy-3-methylpentanoate + NADP+  (cytosol)
   Genes: 857142.3.1758.peg

15. Dihydroxy-acid dehydratase (2,3-dihydroxy-3-methylpentanoate), EC 4.2.1.9
   (R)-2,3-Dihydroxy-3-methylpentanoate -> 3-methyl-2-oxopentanoate + H2O  (cytosol)
   Genes: 857142.3.1131.peg

16. pyruvatethiamin diphosphate acetaldehydetransferase, EC 2.2.1.6
   H+ + Pyruvate + Thiamine diphosphate -> CO2 + Hydroxy ethyl Thiamin diphosphate  (cytosol)
   Genes: ((SMU50_RS00740 or ilvN [WP_002262761.1]) and SMU50_RS00745) or SMU50_RS05135 or (SMU50_RS05890 and SMU50_RS05895) or WP_002279113.1

17. 2-Acetolactate pyruvate-lyase (carboxylating), EC 2.2.1.6
   (S)-2-Acetolactate + Thiamine diphosphate <-> Hydroxy ethyl Thiamin diphosphate + Pyruvate  (cytosol)
   Genes: 857142.3.1756_6.peg or 857142.3.1757_7.peg

18. acetolactate synthase, EC 2.2.1.6
   H+ + 2 Pyruvate -> (S)-2-Acetolactate + CO2  (cytosol)
   Genes: WP_002279113.1

19. (S)-2-Acetolactate isomerase, EC 5.4.99.3, 1.1.1.86
   (S)-2-Acetolactate <-> 2-Oxo-3-hydroxyisovalerate  (cytosol)
   Genes: 857142.3.1758.peg

20. ketol-acid reductoisomerase (2,3-dihydroxy-3-methylbutanoate), EC 1.1.1.86
   (R)-2,3-Dihydroxy-3-methylbutanoate + NADP+ <-> 2-Oxo-3-hydroxyisovalerate + H+ + NADPH  (cytosol)
   Genes: 857142.3.1758.peg

21. ketol-acid reductoisomerase (2,3-dihydroxy-3-methylbutanoate), EC 1.1.1.86
   (R)-2,3-Dihydroxy-3-methylbutanoate + NADP+ <-> (S)-2-Acetolactate + H+ + NADPH  (cytosol)
   Genes: 857142.3.1758.peg

22. Lipoamide synthase, EC 1.2.4.1
   S-Acetyldihydrolipoamide + Thiamine diphosphate -> Hydroxy ethyl Thiamin diphosphate + lipoamide  (cytosol)
   Genes: SMU50_RS05890 and SMU50_RS05895

23. 3-isopropylmalate dehydrogenase (EC 1.1.1.85)
   3-Carboxy-2-hydroxy-4-methylpentanoate + NAD+ <-> 3-Carboxy-4-methyl-2-oxopentanoate + H+ + NADH  (cytosol)
   Genes: 857142.3.667.peg

24. 2-Oxo-4-methyl-3-carboxypentanoate decarboxylation, EC 1.1.1.85
   3-Carboxy-4-methyl-2-oxopentanoate + H+ -> 4-methyl-2-oxopentanoate + CO2  (cytosol)

25. 3-isopropylmalate dehydratase, EC 4.2.1.33
   3-Carboxy-2-hydroxy-4-methylpentanoate <-> 2-Isopropylmaleate + H2O  (cytosol)
   Genes: 857142.3.665_16.peg or 857142.3.666_15.peg

26. 2-isopropylmalate hydratase, EC 4.2.1.33
   2-Isopropylmaleate + H2O <-> 3-Carboxy-3-hydroxy-4-methylpentanoate  (cytosol)
   Genes: 857142.3.665_16.peg or 857142.3.666_15.peg

27. (2R,3S)-2-methylmalyl-CoA hydro-lyase (2-methylfumaryl-CoA-forming)
   L-erythro-3-Methylmalyl-CoA <-> H2O + H+ + Mesaconyl-CoA  (cytosol)
   Genes: WP_002279164.1 or WP_002279500.1

Genes: SMU50_RS00735, ilvC, 857142.3.668.peg, 857142.3.1756_6.peg, 857142.3.1757_7.peg, WP_002279113.1, SMU50_RS00740, ilvN, SMU50_RS00745, SMU50_RS05135, SMU50_RS05890, SMU50_RS05895, SMU50_RS07455, 857142.3.1758.peg, 857142.3.1131.peg, 857142.3.1627_18.peg, 857142.3.667.peg, 857142.3.665_16.peg, 857142.3.666_15.peg, WP_002279164.1, WP_002279500.1